Glutamate metabolism in an organism or community that the file does not name
Subsystem of CP020100 (sDiegoMart/coralme), a genome-scale metabolic model of an organism or community that the file does not name. It holds 5 reactions and 6 genes.
The model file names no subsystems; reactions are grouped by the subsystem or pathway that their identifiers have in BiGG, VMH, KEGG or MetaCyc, so a group may be only a fragment of its pathway.

1. Glutamine synthetase (GLNS), EC 6.3.1.2
   ATP + L-Glutamate + Ammonium => ADP + Phosphate + H+ + L-Glutamine  (cytosol)
   Genes: G_PA14_67600

2. Glutamate synthase  NADH2 (GLUSx), EC 1.4.1.14, 1.4.1.13
   H+ + NADH + 2-Oxoglutarate + L-Glutamine => 2 L-Glutamate + NAD+  (cytosol)
   Genes: G_PA14_05750 or (G_PA14_66560 and G_PA14_66570)

3. Glutamate Decarboxylase (GLUDC), EC 4.1.1.15, 4.1.1.19
   L-Glutamate + H+ => CO2 + 4-Aminobutanoate  (cytosol)
   Genes: G_PA14_63990

4. Glutamate dehydrogenase  NAD (GLUDxi), EC 1.4.1.2, 1.4.1.3, 1.4.1.4
   L-Glutamate + H2O + NAD+ => Ammonium + H+ + NADH + 2-Oxoglutarate  (cytosol)
   Genes: G_PA14_24445

5. Glutamate synthase (NADPH) (GLUSy), EC 1.4.1.13, 1.4.1.14
   H+ + NADPH + 2-Oxoglutarate + L-Glutamine => 2 L-Glutamate + NADP+  (cytosol)
   Genes: G_PA14_05750 or (G_PA14_66560 and G_PA14_66570)

Genes: G_PA14_67600, G_PA14_63990, G_PA14_24445, G_PA14_05750, G_PA14_66560, G_PA14_66570